Cardiolipin Biosynthesis CL(10:0/14:1(11Z)/22:1(11Z)/24:0) (PW004481)

Organism: Saccharomyces cerevisiae S288C
Source: YMDB

Proteins
Probable 1-acyl-sn-glycerol-3-phosphate acyltransferase (SLC1, YDL052C, P33333); Glycerol-3-phosphate O-acyltransferase 1 (GPT1, YBL011W, P32784); Glycerol-3-phosphate O-acyltransferase 2 (GPT2, YKR067W, P36148); Lysophospholipid acyltransferase (ALE1, YOR175C, Q08548); CDP-diacylglycerol--glycerol-3-phosphate 3-phosphatidyltransferase (PGS1, YCL004W, P25578); Phosphatidate cytidylyltransferase (CDS1, YBR029C, P38221); Cardiolipin synthase (CRD1, YDL142C, Q07560); Lipase 5 (TGL5, YOR081C, Q12043); Lipase 4 (TGL4, YKR089C, P36165); Phosphatidylglycerophosphatase GEP4, mitochondrial (GEP4, YHR100C, P38812); Taz1p (N1NWI7); Cld1p (N1P9W4); Mitochondrial distribution and morphology protein 35 (MDM35, YKL053C-A, O60200); Mitochondrial distribution and morphology protein 10 (MDM10, YAL010C, P18409); Maintenance of mitochondrial morphology protein 1 (MMM1, YLL006W, P41800); Mitochondrial distribution and morphology protein 34 (MDM34, YGL219C, P53083); Phosphatidate cytidylyltransferase, mitochondrial (TAM41, YGR046W, P53230); Protein UPS1, mitochondrial (UPS1, YLR193C, Q05776); Lysophosphatidic acid:oleoyl-CoA acyltransferase 1 (LOA1, YPR139C, Q06508); Mitochondrial distribution and morphology protein 12 (MDM12, YOL009C, Q92328)

Metabolites
Coenzyme A; Glycerol 3-phosphate; Pyrophosphate; LPA(16:0/0:0); Cytidine triphosphate; Palmityl-CoA; Dihydroxyacetone phosphate; Cytidine monophosphate; NADPH; NADP; hexadec-2-enoyl-CoA; palmitoyl-CoA; hydron; water; phosphate; PA(16:0/16:1(9Z)); CL(10:0/14:1(11Z)/22:1(11Z)/24:0); 1-MLCL(0:0/16:0/16:0/16:0); 2-MLCL(16:0/16:0/16:0/0:0); CDP-DG(10:0/14:1(11Z)); CDP-DG(16:0/16:0); PA(10:0/14:1(11Z)); PGP(16:0/16:0); PG(16:0/16:0); Glycerone phosphate

Reactions of these enzymes among the pathway's metabolites
1. CDP-DG(16:0/16:0) + Glycerol 3-phosphate => PGP(16:0/16:0) + hydron + Cytidine monophosphate; enzyme: CDP-diacylglycerol--glycerol-3-phosphate 3-phosphatidyltransferase (PGS1)
2. PGP(16:0/16:0) + water => phosphate + PG(16:0/16:0); enzyme: Phosphatidylglycerophosphatase GEP4, mitochondrial (GEP4)
3. PG(16:0/16:0) + CDP-DG(16:0/16:0) => Cytidine monophosphate + Hydrogen Ion + CL(10:0/14:1(11Z)/22:1(11Z)/24:0); enzyme: Cardiolipin synthase (CRD1)
4. CL(10:0/14:1(11Z)/22:1(11Z)/24:0) => 1-MLCL(0:0/16:0/16:0/16:0); enzyme: Cld1p (N1P9W4)
5. PA(10:0/14:1(11Z)) + Hydrogen Ion + Cytidine triphosphate => Pyrophosphate + CDP-DG(10:0/14:1(11Z)); enzyme: Phosphatidate cytidylyltransferase (CDS1), Phosphatidate cytidylyltransferase, mitochondrial (TAM41)
6. CDP-DG(10:0/14:1(11Z)) + Glycerol 3-phosphate => PGP(16:0/16:0) + Hydrogen Ion + Cytidine monophosphate; enzyme: CDP-diacylglycerol--glycerol-3-phosphate 3-phosphatidyltransferase (PGS1)
7. 2-MLCL(16:0/16:0/16:0/0:0) => CL(10:0/14:1(11Z)/22:1(11Z)/24:0); enzyme: Taz1p (N1NWI7)